Model Exported from COBRA Toolbox (emilpaulitz/PCM): MetaCyc:L-Ndelta-acetylornithine biosynthesis
Organism: an organism or community that the file does not name
6 reactions and 1 gene.

- H2O, water + L-Arginine + 0.00931979 prot_Q9ZPF5 → L-Ornithine + Urea in the chloroplast. L-arginine amidinohydrolase (EC 3.5.3.1), encoded by At4g08870. Imported from aragem model, gpr from Uniprot
- L-Ornithine + Urea + 0.00931979 prot_Q9ZPF5 → H2O, water + L-Arginine in the chloroplast. L-arginine amidinohydrolase (reversible) (EC 3.5.3.1), encoded by At4g08870. Imported from aragem model, gpr from Uniprot
- H2O, water + H+, proton + (S)-1-pyrroline-5-carboxylate → L-glutamic in the chloroplast. (spontaneous) (reversible), no gene assigned.
- Glutamate + L-glutamic + 0.447846 prot_standard → alpha-Ketoglutarate, 2-Oxoglutarate + L-Ornithine + H+, proton in the chloroplast. L-ornithine:2-oxo-acid aminotransferase (reversible) (EC 2.6.1.13), no gene assigned. Evidence and GPR from Uniprot or BRENDA
- alpha-Ketoglutarate, 2-Oxoglutarate + L-Ornithine + H+, proton + 0.447846 prot_standard → Glutamate + L-glutamic in the chloroplast. L-ornithine:2-oxo-acid aminotransferase (EC 2.6.1.13), no gene assigned. Evidence and GPR from Uniprot or BRENDA
- L-glutamic → H2O, water + H+, proton + (S)-1-pyrroline-5-carboxylate in the chloroplast. (spontaneous), no gene assigned.